Microbial metabolism in diverse environments - Streptomyces genisteinicus (part 2 of 2)
KEGG pathway sgj01120
Organism: Streptomyces genisteinicus (Prokaryotes > Bacteria > Actinomycetota > Streptomyces)
Derived from the reference map by orthology, which does not show that the pathway is active here.

Further reactions
* Pyruvate <=> Acetyl-CoA. Pyruvate + CoA + NAD+ <=> Acetyl-CoA + CO2 + NADH + H+ (R00209, EC 1.2.1.104). Catalysed by pyruvate dehydrogenase E1 component: aceE (IAG43_08380), aceE (IAG43_09405); dihydrolipoyl dehydrogenase: lpdA (IAG43_08360); pyruvate dehydrogenase E2 component (dihydrolipoyllysine-residue acetyltransferase): sucB (IAG43_08365).
* Succinate semialdehyde <=> Succinate. Succinate semialdehyde + NAD+ + H2O <=> Succinate + NADH + H+ (R00713, EC 1.2.1.16). Catalysed by succinate-semialdehyde dehydrogenase / glutarate-semialdehyde dehydrogenase: IAG43_02720, IAG43_19120.
* Succinate semialdehyde <=> Succinate. Succinate semialdehyde + NADP+ + H2O <=> Succinate + NADPH + H+ (R00714, EC 1.2.1.16, 1.2.1.79). Catalysed by succinate-semialdehyde dehydrogenase / glutarate-semialdehyde dehydrogenase: IAG43_02720, IAG43_19120.
* (S)-3-Hydroxybutanoyl-CoA <=> Acetoacetyl-CoA. (S)-3-Hydroxybutanoyl-CoA + NADP+ <=> Acetoacetyl-CoA + NADPH + H+ (R01976, EC 1.1.1.157). Catalysed by 3-hydroxybutyryl-CoA dehydrogenase: IAG43_05285, IAG43_16065, IAG43_21965, IAG43_27280, IAG43_33675.
* Oxaloacetate <=> Phosphoenolpyruvate. GTP + Oxaloacetate <=> GDP + Phosphoenolpyruvate + CO2 (R00431, EC 4.1.1.32). Catalysed by phosphoenolpyruvate carboxykinase (GTP): IAG43_20130.
* Oxaloacetate <=> Phosphoenolpyruvate. ITP + Oxaloacetate <=> IDP + Phosphoenolpyruvate + CO2 (R00726, EC 4.1.1.32). Catalysed by phosphoenolpyruvate carboxykinase (GTP): IAG43_20130.
* Adipate semialdehyde <=> Adipate. Adipate semialdehyde + NADP+ + H2O <=> Adipate + NADPH + H+ (R05099, EC 1.2.1.4). Catalysed by NADP-dependent aldehyde dehydrogenase: IAG43_06880.
* L-Glutamate <=> L-Glutamine. 2 L-Glutamate + NADP+ <=> L-Glutamine + 2-Oxoglutarate + NADPH + H+ (R00114, EC 1.4.1.13). Catalysed by glutamate synthase (NADPH) large chain: gltB; glutamate synthase (NADPH) small chain: IAG43_07490.
* L-Glutamate <=> 2-Oxoglutarate. L-Glutamate + NAD+ + H2O <=> 2-Oxoglutarate + Ammonia + NADH + H+ (R00243, EC 1.4.1.2, 1.4.1.3). Catalysed by glutamate dehydrogenase (NAD(P)+): IAG43_00740; glutamate dehydrogenase: IAG43_11940.
* 2-Oxoglutarate <=> Succinyl-CoA. 2-Oxoglutarate + CoA + NAD+ <=> Succinyl-CoA + CO2 + NADH + H+ (R08549, EC 1.2.1.105). Catalysed by dihydrolipoyl dehydrogenase: lpdA; multifunctional 2-oxoglutarate metabolism enzyme: IAG43_21595.
* L-Glutamate <=> 4-Aminobutanoate. L-Glutamate <=> 4-Aminobutanoate + CO2 (R00261, EC 4.1.1.15). Catalysed by glutamate decarboxylase: IAG43_17485.
* 4-Aminobutanoate <=> Succinate semialdehyde. 4-Aminobutanoate + 2-Oxoglutarate <=> Succinate semialdehyde + L-Glutamate (R01648, EC 2.6.1.19). Catalysed by 4-aminobutyrate aminotransferase: IAG43_27050; 4-aminobutyrate aminotransferase / (S)-3-amino-2-methylpropionate transaminase / 5-aminovalerate transaminase: gabT.
* L-Glutamate <=> L-Glutamyl-tRNA(Glu). tRNA(Glu) + L-Glutamate + ATP <=> L-Glutamyl-tRNA(Glu) + Diphosphate + AMP (R05578, EC 6.1.1.17). Catalysed by glutamyl-tRNA synthetase: IAG43_22915.
* L-Glutamyl-tRNA(Glu) <=> (S)-4-Amino-5-oxopentanoate. L-Glutamyl-tRNA(Glu) + NADPH + H+ <=> (S)-4-Amino-5-oxopentanoate + tRNA(Glu) + NADP+ (R04109, EC 1.2.1.70). Catalysed by glutamyl-tRNA reductase: IAG43_17915.
* (S)-4-Amino-5-oxopentanoate <=> 5-Aminolevulinate. 5-Aminolevulinate <=> (S)-4-Amino-5-oxopentanoate (R02272, EC 5.4.3.8). Catalysed by glutamate-1-semialdehyde 2,1-aminomutase: hemL (IAG43_18115), IAG43_29210.
* 5-Aminolevulinate <=> Porphobilinogen. 2 5-Aminolevulinate <=> Porphobilinogen + 2 H2O (R00036, EC 4.2.1.24). Catalysed by porphobilinogen synthase: hemB (IAG43_17935).
* Porphobilinogen <=> Hydroxymethylbilane. 4 Porphobilinogen + H2O <=> Hydroxymethylbilane + 4 Ammonia (R00084, EC 2.5.1.61). Catalysed by hydroxymethylbilane synthase: hemC (IAG43_17920), hemC (IAG43_25095).
* Hydroxymethylbilane <=> Uroporphyrinogen III. Hydroxymethylbilane <=> Uroporphyrinogen III + H2O (R03165, EC 4.2.1.75). Catalysed by uroporphyrinogen-III synthase: IAG43_11850; uroporphyrinogen III methyltransferase / synthase: IAG43_17925.
* Uroporphyrinogen III <=> Precorrin 2. 2 S-Adenosyl-L-methionine + Uroporphyrinogen III <=> 2 S-Adenosyl-L-homocysteine + Precorrin 2 (R03194, EC 2.1.1.107). Catalysed by uroporphyrin-III C-methyltransferase / precorrin-2 dehydrogenase / sirohydrochlorin ferrochelatase: cobA (IAG43_05130); uroporphyrinogen III methyltransferase / synthase: IAG43_17925.
* Precorrin 2 <=> Sirohydrochlorin. Precorrin 2 + NAD+ <=> Sirohydrochlorin + NADH + H+ (R03947, EC 1.3.1.76). Catalysed by uroporphyrin-III C-methyltransferase / precorrin-2 dehydrogenase / sirohydrochlorin ferrochelatase: cobA.
* 3-Phospho-D-glycerate <=> 3-Phosphonooxypyruvate. 3-Phospho-D-glycerate + NAD+ <=> 3-Phosphonooxypyruvate + NADH + H+ (R01513, EC 1.1.1.95). Catalysed by D-3-phosphoglycerate dehydrogenase / 2-oxoglutarate reductase: IAG43_22740.
* D-Fructose 6-phosphate <=> D-Erythrose 4-phosphate. D-Fructose 6-phosphate + Orthophosphate <=> Acetyl phosphate + D-Erythrose 4-phosphate + H2O (R00761, EC 4.1.2.22). Catalysed by xylulose-5-phosphate/fructose-6-phosphate phosphoketolase: IAG43_03455.
* D-Fructose 6-phosphate <=> D-Fructose 1,6-bisphosphate. Diphosphate + D-Fructose 6-phosphate <=> Orthophosphate + D-Fructose 1,6-bisphosphate (R00764, EC 2.7.1.90). Catalysed by ATP-dependent phosphofructokinase / diphosphate-dependent phosphofructokinase: IAG43_03595, IAG43_22160.
* D-Ribose 5-phosphate <=> 5-Phospho-alpha-D-ribose 1-diphosphate. ATP + D-Ribose 5-phosphate <=> AMP + 5-Phospho-alpha-D-ribose 1-diphosphate (R01049, EC 2.7.6.1). Catalysed by ribose-phosphate pyrophosphokinase: IAG43_12690.
* L-Lysine <=> N6-Hydroxy-L-lysine. L-Lysine + Oxygen + NADPH + H+ <=> N6-Hydroxy-L-lysine + NADP+ + H2O (R00448, EC 1.14.13.59). Catalysed by lysine N6-hydroxylase: IAG43_07425, IAG43_11120, IAG43_25475.
* Hydrogen sulfide + O-Acetyl-L-serine <=> Acetate + L-Cysteine. O-Acetyl-L-serine + Hydrogen sulfide <=> L-Cysteine + Acetate (R00897, EC 2.5.1.47). Catalysed by cysteine synthase: IAG43_03165.
* L-Serine <=> 5,10-Methylenetetrahydromethanopterin. L-Serine + 5,6,7,8-Tetrahydromethanopterin <=> 5,10-Methylenetetrahydromethanopterin + Glycine + H2O (R09099, EC 2.1.2.1). Catalysed by glycine hydroxymethyltransferase: IAG43_19415, IAG43_21880, IAG43_22465.
* 2-Phospho-D-glycerate <=> 3-Phospho-D-glycerate (R01518, EC 5.4.2.11). Catalysed by 2,3-bisphosphoglycerate-dependent phosphoglycerate mutase: IAG43_14215.
* alpha-D-Glucose 6-phosphate <=> beta-D-Fructose 6-phosphate (R02740, EC 5.3.1.9). Catalysed by glucose-6-phosphate isomerase: pgi.
* Homogentisate <=> 4-Maleylacetoacetate. Homogentisate + Oxygen <=> 4-Maleylacetoacetate (R02519, EC 1.13.11.5). Catalysed by homogentisate 1,2-dioxygenase: IAG43_06050.
* 2,5-Dihydroxybenzoate <=> Maleylpyruvate. 2,5-Dihydroxybenzoate + Oxygen <=> Maleylpyruvate (R02656, EC 1.13.11.4). Catalysed by gentisate 1,2-dioxygenase: IAG43_24320.
* Maleylpyruvate <=> 3-Fumarylpyruvate (R03868, EC 5.2.1.4). Catalysed by maleylpyruvate isomerase: IAG43_07175, IAG43_24330.
* 3-Fumarylpyruvate <=> Fumarate + Pyruvate. 3-Fumarylpyruvate + H2O <=> Fumarate + Pyruvate (R01085, EC 3.7.1.5). Catalysed by acylpyruvate hydrolase: IAG43_24325.
* 4-Hydroxybenzoate <=> Phenol. 4-Hydroxybenzoate <=> Phenol + CO2 (R01238, EC 4.1.1.61). Catalysed by flavin prenyltransferase: IAG43_18185.
* 3-Hydroxybenzoate <=> 2,5-Dihydroxybenzoate. 3-Hydroxybenzoate + Oxygen + NADH + H+ <=> 2,5-Dihydroxybenzoate + NAD+ + H2O (R02589, EC 1.14.13.24). Catalysed by 3-hydroxybenzoate 6-monooxygenase: IAG43_24335.
* S-(Hydroxymethyl)glutathione <=> S-Formylglutathione. S-(Hydroxymethyl)glutathione + NAD+ <=> S-Formylglutathione + NADH + H+ (R06983, EC 1.1.1.284). Catalysed by S-(hydroxymethyl)glutathione dehydrogenase / alcohol dehydrogenase: IAG43_05990.
* D-Gluconic acid <=> 6-Phospho-D-gluconate. ATP + D-Gluconic acid <=> ADP + 6-Phospho-D-gluconate (R01737, EC 2.7.1.12). Catalysed by gluconokinase: IAG43_05775.
* L-Aspartate 4-semialdehyde <=> (2S,4S)-4-Hydroxy-2,3,4,5-tetrahydrodipicolinate. L-Aspartate 4-semialdehyde + Pyruvate <=> (2S,4S)-4-Hydroxy-2,3,4,5-tetrahydrodipicolinate + H2O (R10147, EC 4.3.3.7). Catalysed by 4-hydroxy-tetrahydrodipicolinate synthase: IAG43_03655, dapA (IAG43_06955), dapA (IAG43_23675), IAG43_28755.
* L-2,4-Diaminobutanoate <=> 1,3-Diaminopropane. L-2,4-Diaminobutanoate <=> 1,3-Diaminopropane + CO2 (R07650, EC 4.1.1.86). Catalysed by L-2,4-diaminobutyrate decarboxylase: IAG43_07430, IAG43_11115.
* Ectoine <=> 5-Hydroxyectoine. Ectoine + 2-Oxoglutarate + Oxygen <=> 5-Hydroxyectoine + Succinate + CO2 (R08050, EC 1.14.11.55). Catalysed by ectoine hydroxylase: thpD (IAG43_06855).
* 3-Hydroxypimeloyl-CoA <=> 3-Oxopimeloyl-CoA. 3-Hydroxypimeloyl-CoA + NAD+ <=> 3-Oxopimeloyl-CoA + NADH + H+ (R05305, EC 1.1.1.35). Catalysed by 3-hydroxyacyl-CoA dehydrogenase / enoyl-CoA hydratase / 3-hydroxybutyryl-CoA epimerase: IAG43_28225, IAG43_29180.
* 3-Oxopimeloyl-CoA <=> Glutaryl-CoA. 3-Oxopimeloyl-CoA + CoA <=> Glutaryl-CoA + Acetyl-CoA (R05586, EC 2.3.1.16). Catalysed by acetyl-CoA acyltransferase: IAG43_25950.
* Xanthine <=> Urate. Xanthine + NAD+ + H2O <=> Urate + NADH + H+ (R02103, EC 1.17.1.4). Catalysed by xanthine dehydrogenase YagR molybdenum-binding subunit: IAG43_02810; xanthine dehydrogenase YagS FAD-binding subunit: IAG43_02805; xanthine dehydrogenase YagT iron-sulfur-binding subunit: IAG43_02800.
* Urate <=> 5-Hydroxyisourate. Urate + Oxygen + H2O <=> 5-Hydroxyisourate + Hydrogen peroxide (R02106, EC 1.7.3.3). Catalysed by urate oxidase: pucL (IAG43_26550).
* 5-Hydroxyisourate <=> 5-Hydroxy-2-oxo-4-ureido-2,5-dihydro-1H-imidazole-5-carboxylate. 5-Hydroxyisourate + H2O <=> 5-Hydroxy-2-oxo-4-ureido-2,5-dihydro-1H-imidazole-5-carboxylate (R06601, EC 3.5.2.17). Catalysed by 5-hydroxyisourate hydrolase: uraH (IAG43_26545).
* 5-Hydroxy-2-oxo-4-ureido-2,5-dihydro-1H-imidazole-5-carboxylate <=> (S)-Allantoin. 5-Hydroxy-2-oxo-4-ureido-2,5-dihydro-1H-imidazole-5-carboxylate <=> (S)-Allantoin + CO2 (R06604, EC 4.1.1.97). Catalysed by 2-oxo-4-hydroxy-4-carboxy-5-ureidoimidazoline decarboxylase: IAG43_19490, uraD (IAG43_26540).
* (S)-Allantoin <=> Allantoate. (S)-Allantoin + H2O <=> Allantoate (R02425, EC 3.5.2.5). Catalysed by allantoinase: allB (IAG43_26820).
* Allantoate <=> (S)-Ureidoglycolate + Urea. Allantoate + H2O <=> (S)-Ureidoglycolate + Urea (R02422, EC 3.5.3.4). Catalysed by allantoicase: alc (IAG43_26825).
* Urea <=> HCO3- + Ammonia. Urea + 2 H2O <=> HCO3- + 2 Ammonia (R13420, EC 3.5.1.5). Catalysed by urease subunit alpha: IAG43_03745, IAG43_22795; urease subunit beta: IAG43_03750; urease subunit gamma: IAG43_03755; urease subunit gamma/beta: ureA (IAG43_22790).
* Ammonia <=> L-Glutamine. ATP + L-Glutamate + Ammonia <=> ADP + Orthophosphate + L-Glutamine (R00253, EC 6.3.1.2). Catalysed by glutamine synthetase: IAG43_05390, glnA (IAG43_08455), IAG43_08510, IAG43_08680.
* 1,3,7-Trimethyluric acid <=> 3,6,8-Trimethylallantoin. 1,3,7-Trimethyluric acid + Oxygen + 2 H2O <=> 3,6,8-Trimethylallantoin + CO2 + Hydrogen peroxide (R07981, EC 1.7.3.3). Catalysed by urate oxidase: pucL.
* Acrylic acid <=> Acrylamide. Acrylic acid + Ammonia <=> Acrylamide + H2O (R05551, EC 3.5.1.4). Catalysed by amidase: IAG43_15880, IAG43_26705.
* O-Succinyl-L-homoserine + Hydrogen sulfide <=> L-Homocysteine + Succinate (R01288, EC 2.5.1.48). Catalysed by cystathionine gamma-synthase: IAG43_19995.
* 3-Oxoadipate <=> 2-Maleylacetate. 3-Oxoadipate + NAD+ <=> 2-Maleylacetate + NADH + H+ (R02988, EC 1.3.1.32). Catalysed by maleylacetate reductase: IAG43_01655.
* 3-Oxoadipate <=> 2-Maleylacetate. 3-Oxoadipate + NADP+ <=> 2-Maleylacetate + NADPH + H+ (R02989, EC 1.3.1.32). Catalysed by maleylacetate reductase: IAG43_01655.
* Anthranilate <=> Anthraniloyl-CoA. ATP + Anthranilate + CoA <=> AMP + Diphosphate + Anthraniloyl-CoA (R00982, EC 6.2.1.32). Catalysed by 2-aminobenzoate-CoA ligase: IAG43_25340.
* Anthraniloyl-CoA <=> 2-Amino-5-oxocyclohex-1-enecarbonyl-CoA. Anthraniloyl-CoA + Oxygen + 2 NADH + 2 H+ <=> 2-Amino-5-oxocyclohex-1-enecarbonyl-CoA + H2O + 2 NAD+ (R03998, EC 1.14.13.40). Catalysed by anthraniloyl-CoA monooxygenase: IAG43_25330.
* Anthraniloyl-CoA <=> 2-Amino-5-oxocyclohex-1-enecarbonyl-CoA. Anthraniloyl-CoA + Oxygen + 2 NADPH + 2 H+ <=> 2-Amino-5-oxocyclohex-1-enecarbonyl-CoA + H2O + 2 NADP+ (R03999, EC 1.14.13.40). Catalysed by anthraniloyl-CoA monooxygenase: IAG43_25330.
* Thiosulfate <=> Sulfite. Thiosulfate + Cyanide ion <=> Sulfite + Thiocyanate (R01931, EC 2.8.1.1). Catalysed by thiosulfate/3-mercaptopyruvate sulfurtransferase: IAG43_14395, IAG43_24140.
* D-Glucose 1-phosphate <=> UDP-glucose. UTP + D-Glucose 1-phosphate <=> Diphosphate + UDP-glucose (R00289, EC 2.7.7.9). Catalysed by UTP--glucose-1-phosphate uridylyltransferase: galU (IAG43_12995).
* UDP-glucose <=> UDP-glucuronate. UDP-glucose + H2O + 2 NAD+ <=> UDP-glucuronate + 2 NADH + 2 H+ (R00286, EC 1.1.1.22). Catalysed by UDPglucose 6-dehydrogenase: IAG43_12310.
* O-Phospho-L-serine <=> L-Serine. O-Phospho-L-serine + H2O <=> L-Serine + Orthophosphate (R00582, EC 3.1.3.3). Catalysed by phosphoserine phosphatase: serB (IAG43_06555).
* (R)-Lactate <=> Pyruvate. (R)-Lactate + NAD+ <=> Pyruvate + NADH + H+ (R00704, EC 1.1.1.28). Catalysed by D-lactate dehydrogenase: IAG43_07990.
* Ethanol <=> Acetaldehyde. Ethanol + NADP+ <=> Acetaldehyde + NADPH + H+ (R00746, EC 1.1.1.2). Catalysed by alcohol dehydrogenase (NADP+): IAG43_00190.
* Ethanol <=> Acetaldehyde. Ethanol + NAD+ <=> Acetaldehyde + NADH + H+ (R00754, EC 1.1.1.1). Catalysed by S-(hydroxymethyl)glutathione dehydrogenase / alcohol dehydrogenase: IAG43_05990; alcohol dehydrogenase, propanol-preferring: IAG43_31670.
* D-Fructose 1-phosphate <=> Glycerone phosphate. D-Fructose 1-phosphate <=> Glycerone phosphate + D-Glyceraldehyde (R02568, EC 4.1.2.13). Catalysed by fructose-bisphosphate aldolase, class II: fbaA, IAG43_28600.
* alpha-D-Glucose <=> beta-D-Glucose (R01602, EC 5.1.3.3). Catalysed by aldose 1-epimerase: IAG43_16555, IAG43_29935.
* beta-D-Glucose <=> beta-D-Glucose 6-phosphate. ATP + beta-D-Glucose <=> ADP + beta-D-Glucose 6-phosphate (R01600, EC 2.7.1.2). Catalysed by glucokinase: IAG43_03235, IAG43_03660, IAG43_08025, IAG43_14025, IAG43_25075, IAG43_26895.
* beta-D-Glucose <=> beta-D-Glucose 6-phosphate. Polyphosphate + beta-D-Glucose <=> Polyphosphate + beta-D-Glucose 6-phosphate (R02187, EC 2.7.1.63). Catalysed by polyphosphate glucokinase: IAG43_20620.
* alpha-D-Glucose <=> alpha-D-Glucose 6-phosphate. ATP + alpha-D-Glucose <=> ADP + alpha-D-Glucose 6-phosphate (R01786, EC 2.7.1.2). Catalysed by glucokinase: IAG43_03235, IAG43_03660, IAG43_08025, IAG43_14025, IAG43_25075, IAG43_26895.
* alpha-D-Glucose <=> alpha-D-Glucose 6-phosphate. Polyphosphate + alpha-D-Glucose <=> Polyphosphate + alpha-D-Glucose 6-phosphate (R02189, EC 2.7.1.63). Catalysed by polyphosphate glucokinase: IAG43_20620.
* D-Glucose 1-phosphate <=> alpha-D-Glucose 6-phosphate (R00959, EC 5.4.2.2). Catalysed by phosphoglucomutase: IAG43_30300.
* Butanoyl-CoA <=> Crotonoyl-CoA. Butanoyl-CoA + NADP+ <=> Crotonoyl-CoA + NADPH + H+ (R09738, EC 1.3.1.86). Catalysed by crotonyl-CoA reductase: ccrA (IAG43_27270).
* myo-Inositol <=> 2,4,6/3,5-Pentahydroxycyclohexanone. myo-Inositol + NAD+ <=> 2,4,6/3,5-Pentahydroxycyclohexanone + NADH + H+ (R01183, EC 1.1.1.18). Catalysed by myo-inositol 2-dehydrogenase / D-chiro-inositol 1-dehydrogenase: IAG43_26870.
* 2,4,6/3,5-Pentahydroxycyclohexanone <=> 3D-3,5/4-Trihydroxycyclohexane-1,2-dione. 2,4,6/3,5-Pentahydroxycyclohexanone <=> 3D-3,5/4-Trihydroxycyclohexane-1,2-dione + H2O (R02782, EC 4.2.1.44). Catalysed by inosose dehydratase: IAG43_10750.
* 3D-3,5/4-Trihydroxycyclohexane-1,2-dione <=> 5-Deoxy-D-glucuronate. 3D-3,5/4-Trihydroxycyclohexane-1,2-dione + H2O <=> 5-Deoxy-D-glucuronate (R08603, EC 3.7.1.22). Catalysed by 3D-(3,5/4)-trihydroxycyclohexane-1,2-dione acylhydrolase (decyclizing): iolD (IAG43_10730).
* 5-Deoxy-D-glucuronate <=> 2-Deoxy-5-keto-D-gluconic acid (R08503, EC 5.3.1.30). Catalysed by 5-deoxy-glucuronate isomerase: iolB (IAG43_10735).
* 2-Deoxy-5-keto-D-gluconic acid <=> 2-Deoxy-5-keto-D-gluconic acid 6-phosphate. 2-Deoxy-5-keto-D-gluconic acid + ATP <=> 2-Deoxy-5-keto-D-gluconic acid 6-phosphate + ADP (R05661, EC 2.7.1.92). Catalysed by 5-dehydro-2-deoxygluconokinase: iolC (IAG43_10745).
* Benzoyl phosphate <=> Benzoate. Benzoyl phosphate + H2O <=> Benzoate + Orthophosphate (R01421, EC 3.6.1.7). Catalysed by acylphosphatase: IAG43_23090.
* Pyridoxine <=> Pyridoxal. Pyridoxine + NADP+ <=> Pyridoxal + NADPH + H+ (R01708, EC 1.1.1.65). Catalysed by pyridoxine 4-dehydrogenase: IAG43_31955, IAG43_32955.
* Pyridoxamine <=> Pyridoxal. Pyridoxamine + H2O + Oxygen <=> Pyridoxal + Ammonia + Hydrogen peroxide (R01710, EC 1.4.3.5). Catalysed by pyridoxamine 5'-phosphate oxidase: IAG43_13345, pdxH (IAG43_13445).
* Pyridoxine <=> Pyridoxal. Pyridoxine + Oxygen <=> Pyridoxal + Hydrogen peroxide (R01711, EC 1.4.3.5). Catalysed by pyridoxamine 5'-phosphate oxidase: IAG43_13345, pdxH.
* L-Homoserine <=> O-Phospho-L-homoserine. ATP + L-Homoserine <=> ADP + O-Phospho-L-homoserine (R01771, EC 2.7.1.39). Catalysed by homoserine kinase: IAG43_21840.
* O-Phospho-L-homoserine <=> L-Threonine. O-Phospho-L-homoserine + H2O <=> L-Threonine + Orthophosphate (R01466, EC 4.2.3.1). Catalysed by threonine synthase: IAG43_13990, IAG43_21835, IAG43_31700.
* L-Threonine <=> Glycine. L-Threonine <=> Glycine + Acetaldehyde (R00751, EC 4.1.2.48). Catalysed by threonine aldolase: IAG43_03280.
* L-Homoserine <=> L-Aspartate 4-semialdehyde. L-Homoserine + NAD+ <=> L-Aspartate 4-semialdehyde + NADH + H+ (R01773, EC 1.1.1.3). Catalysed by homoserine dehydrogenase: IAG43_21830.
* L-Homoserine <=> L-Aspartate 4-semialdehyde. L-Homoserine + NADP+ <=> L-Aspartate 4-semialdehyde + NADPH + H+ (R01775, EC 1.1.1.3). Catalysed by homoserine dehydrogenase: IAG43_21830.
* Pectin <=> Pectate. Pectin + n H2O <=> n Methanol + Pectate (R02362, EC 3.1.1.11). Catalysed by pectinesterase: IAG43_14595, IAG43_28705.
* Pectate <=> 4-(4-Deoxy-alpha-D-gluc-4-enuronosyl)-D-galacturonate. Pectate <=> 4-(4-Deoxy-alpha-D-gluc-4-enuronosyl)-D-galacturonate + Pectate (R02361, EC 4.2.2.2). Catalysed by pectate lyase: IAG43_28660, IAG43_28710; pectate lyase: IAG43_05745.
* L-Rhamnose <=> L-Rhamnulose (R02437, EC 5.3.1.14). Catalysed by L-rhamnose isomerase / sugar isomerase: rhaI (IAG43_00830).
* L-Rhamnulose <=> L-Rhamnulose 1-phosphate. ATP + L-Rhamnulose <=> ADP + L-Rhamnulose 1-phosphate (R03014, EC 2.7.1.5). Catalysed by rhamnulokinase: IAG43_00840.
* N-Succinyl-LL-2,6-diaminoheptanedioate <=> LL-2,6-Diaminoheptanedioate. N-Succinyl-LL-2,6-diaminoheptanedioate + H2O <=> Succinate + LL-2,6-Diaminoheptanedioate (R02734, EC 3.5.1.18). Catalysed by succinyl-diaminopimelate desuccinylase: IAG43_20970.
* LL-2,6-Diaminoheptanedioate <=> meso-2,6-Diaminoheptanedioate (R02735, EC 5.1.1.7). Catalysed by diaminopimelate epimerase: IAG43_23890.
* meso-2,6-Diaminoheptanedioate <=> L-Lysine. meso-2,6-Diaminoheptanedioate <=> L-Lysine + CO2 (R00451, EC 4.1.1.20). Catalysed by diaminopimelate decarboxylase: IAG43_02575, lysA (IAG43_21825), IAG43_27835, IAG43_33885.
* L-Fuculose 1-phosphate <=> (S)-Lactaldehyde + Glycerone phosphate. L-Fuculose 1-phosphate <=> Glycerone phosphate + (S)-Lactaldehyde (R02262, EC 4.1.2.17). Catalysed by L-fuculose-phosphate aldolase: IAG43_06770, IAG43_22415.
* D-Fructose <=> D-Fructose 1-phosphate. Protein N(pi)-phospho-L-histidine + D-Fructose <=> Protein histidine + D-Fructose 1-phosphate (R03232, EC 2.7.1.202). Catalysed by fructose PTS system EIIBC or EIIC component: IAG43_31800.
* 2-Carboxy-2,5-dihydro-5-oxofuran-2-acetate <=> 2-Oxo-2,3-dihydrofuran-5-acetate. 2-Carboxy-2,5-dihydro-5-oxofuran-2-acetate <=> 2-Oxo-2,3-dihydrofuran-5-acetate + CO2 (R03470, EC 4.1.1.44). Catalysed by 3-oxoadipate enol-lactonase / 4-carboxymuconolactone decarboxylase: pcaC.
* D-Allose 6-phosphate <=> D-Allulose 6-phosphate (R09030, EC 5.3.1.6). Catalysed by ribose 5-phosphate isomerase B: IAG43_10430.
* 3-Hydroxy-3-(4-methylpent-3-en-1-yl)glutaryl-CoA <=> 7-Methyl-3-oxo-6-octenoyl-CoA. 3-Hydroxy-3-(4-methylpent-3-en-1-yl)glutaryl-CoA <=> 7-Methyl-3-oxo-6-octenoyl-CoA + Acetate (R08090, EC 4.1.3.4). Catalysed by hydroxymethylglutaryl-CoA lyase: IAG43_11095.
* 7-Methyl-3-oxo-6-octenoyl-CoA <=> 5-Methylhex-4-enoyl-CoA + Acetyl-CoA. 7-Methyl-3-oxo-6-octenoyl-CoA + CoA <=> 5-Methylhex-4-enoyl-CoA + Acetyl-CoA (R08091, EC 2.3.1.16). Catalysed by acetyl-CoA acyltransferase: IAG43_25950.
* (2E)-5-Methylhexa-2,4-dienoyl-CoA <=> 3-Hydroxy-5-methylhex-4-enoyl-CoA. (2E)-5-Methylhexa-2,4-dienoyl-CoA + H2O <=> 3-Hydroxy-5-methylhex-4-enoyl-CoA (R08093, EC 4.2.1.17). Catalysed by enoyl-CoA hydratase: IAG43_02305, IAG43_13465; 3-hydroxyacyl-CoA dehydrogenase / enoyl-CoA hydratase / 3-hydroxybutyryl-CoA epimerase: IAG43_28225, IAG43_29180.
* 3-Hydroxy-5-methylhex-4-enoyl-CoA <=> 5-Methyl-3-oxo-4-hexenoyl-CoA. 3-Hydroxy-5-methylhex-4-enoyl-CoA + NAD+ <=> 5-Methyl-3-oxo-4-hexenoyl-CoA + NADH + H+ (R08094, EC 1.1.1.35). Catalysed by 3-hydroxyacyl-CoA dehydrogenase / enoyl-CoA hydratase / 3-hydroxybutyryl-CoA epimerase: IAG43_28225, IAG43_29180.
* 5-Methyl-3-oxo-4-hexenoyl-CoA <=> 3-Methylcrotonyl-CoA. 5-Methyl-3-oxo-4-hexenoyl-CoA + CoA <=> 3-Methylcrotonyl-CoA + Acetyl-CoA (R08095, EC 2.3.1.16). Catalysed by acetyl-CoA acyltransferase: IAG43_25950.
* 2-Chloromaleylacetate <=> 2-Maleylacetate. 2-Chloromaleylacetate + NADH <=> 2-Maleylacetate + NAD+ + Cl- (R05355, EC 1.3.1.32). Catalysed by maleylacetate reductase: IAG43_01655.
* O-Phospho-L-serine <=> 3-Phosphonooxypyruvate. O-Phospho-L-serine + 2-Oxoglutarate <=> 3-Phosphonooxypyruvate + L-Glutamate (R04173, EC 2.6.1.52). Catalysed by phosphoserine aminotransferase: serC (IAG43_13530).
* 2,3,4,5-Tetrahydrodipicolinate <=> (2S,4S)-4-Hydroxy-2,3,4,5-tetrahydrodipicolinate. 2,3,4,5-Tetrahydrodipicolinate + NAD+ + H2O <=> (2S,4S)-4-Hydroxy-2,3,4,5-tetrahydrodipicolinate + NADH + H+ (R04198, EC 1.17.1.8). Catalysed by 4-hydroxy-tetrahydrodipicolinate reductase: IAG43_23650.
* 2,3,4,5-Tetrahydrodipicolinate <=> (2S,4S)-4-Hydroxy-2,3,4,5-tetrahydrodipicolinate. 2,3,4,5-Tetrahydrodipicolinate + NADP+ + H2O <=> (2S,4S)-4-Hydroxy-2,3,4,5-tetrahydrodipicolinate + NADPH + H+ (R04199, EC 1.17.1.8). Catalysed by 4-hydroxy-tetrahydrodipicolinate reductase: IAG43_23650.
* 2-Bromomaleylacetate <=> 2-Maleylacetate. 2-Bromomaleylacetate + NADH + H+ <=> 2-Maleylacetate + NAD+ + Bromide (R07781, EC 1.3.1.32). Catalysed by maleylacetate reductase: IAG43_01655.
* 2,3,4,5-Tetrahydrodipicolinate <=> N-Succinyl-2-L-amino-6-oxoheptanedioate. Succinyl-CoA + 2,3,4,5-Tetrahydrodipicolinate + H2O <=> CoA + N-Succinyl-2-L-amino-6-oxoheptanedioate (R04365, EC 2.3.1.117). Catalysed by 2,3,4,5-tetrahydropyridine-2,6-dicarboxylate N-succinyltransferase: dapD (IAG43_06975).
* N-Succinyl-LL-2,6-diaminoheptanedioate <=> N-Succinyl-2-L-amino-6-oxoheptanedioate. N-Succinyl-LL-2,6-diaminoheptanedioate + 2-Oxoglutarate <=> N-Succinyl-2-L-amino-6-oxoheptanedioate + L-Glutamate (R04475, EC 2.6.1.17). Catalysed by acetylornithine/N-succinyldiaminopimelate aminotransferase: IAG43_05240; N-succinyldiaminopimelate aminotransferase: IAG43_16535.
* Chloroacetaldehyde <=> Chloroacetic acid. Chloroacetaldehyde + NAD+ + H2O <=> Chloroacetic acid + NADH + H+ (R05286, EC 1.2.1.3). Catalysed by aldehyde dehydrogenase (NAD+): IAG43_05995, IAG43_17465, IAG43_19815.
* Chloroacetic acid <=> Glycolate. Chloroacetic acid + H2O <=> Glycolate + Hydrochloric acid (R05287, EC 3.8.1.2, 3.8.1.3). Catalysed by 2-haloacid dehalogenase: IAG43_22395; haloacetate dehalogenase: IAG43_18100.
* trans-3-Chloro-2-propene-1-ol <=> trans-3-Chloroallyl aldehyde. trans-3-Chloro-2-propene-1-ol + NAD+ <=> trans-3-Chloroallyl aldehyde + NADH + H+ (R05233, EC 1.1.1.1). Catalysed by S-(hydroxymethyl)glutathione dehydrogenase / alcohol dehydrogenase: IAG43_05990; alcohol dehydrogenase, propanol-preferring: IAG43_31670.
* trans-3-Chloroallyl aldehyde <=> trans-3-Chloroacrylic acid. trans-3-Chloroallyl aldehyde + H2O <=> trans-3-Chloroacrylic acid + 2 H+ (R05237, EC 1.2.1.3). Catalysed by aldehyde dehydrogenase (NAD+): IAG43_05995, IAG43_17465, IAG43_19815.
* cis-3-Chloro-2-propene-1-ol <=> cis-3-Chloroallyl aldehyde. cis-3-Chloro-2-propene-1-ol + NAD+ <=> cis-3-Chloroallyl aldehyde + NADH + H+ (R05234, EC 1.1.1.1). Catalysed by S-(hydroxymethyl)glutathione dehydrogenase / alcohol dehydrogenase: IAG43_05990; alcohol dehydrogenase, propanol-preferring: IAG43_31670.
* cis-3-Chloroallyl aldehyde <=> cis-3-Chloroacrylic acid. cis-3-Chloroallyl aldehyde + H2O <=> cis-3-Chloroacrylic acid + 2 H+ (R05238, EC 1.2.1.3). Catalysed by aldehyde dehydrogenase (NAD+): IAG43_05995, IAG43_17465, IAG43_19815.
* Benzoylacetyl-CoA <=> Benzoyl-CoA. Benzoylacetyl-CoA + CoA <=> Benzoyl-CoA + Acetyl-CoA (R05506, EC 2.3.1.16). Catalysed by acetyl-CoA acyltransferase: IAG43_25950.
* 3-(3-Hydroxyphenyl)propanoic acid <=> 3-(2,3-Dihydroxyphenyl)propanoate. 3-(3-Hydroxyphenyl)propanoic acid + Oxygen + NADH + H+ <=> 3-(2,3-Dihydroxyphenyl)propanoate + H2O + NAD+ (R06786, EC 1.14.13.127). Catalysed by 3-(3-hydroxy-phenyl)propionate hydroxylase: IAG43_23820.
* Phenylpropanoate <=> cis-3-(Carboxy-ethyl)-3,5-cyclo-hexadiene-1,2-diol. Phenylpropanoate + Oxygen + NADH + H+ <=> cis-3-(Carboxy-ethyl)-3,5-cyclo-hexadiene-1,2-diol + NAD+ (R06782, EC 1.14.12.19). Catalysed by 3-phenylpropionate/trans-cinnamate dioxygenase ferredoxin reductase component: IAG43_07920, IAG43_09750; 3-phenylpropionate/trans-cinnamate dioxygenase ferredoxin component: IAG43_07020.
* 2,5-Dichloro-4-oxohex-2-enedioate <=> 2-Chloro-3-oxoadipate. 2,5-Dichloro-4-oxohex-2-enedioate + 2 NADH + 2 H+ <=> 2-Chloro-3-oxoadipate + Hydrochloric acid + 2 NAD+ (R06848, EC 1.3.1.32). Catalysed by maleylacetate reductase: IAG43_01655.
* 1-Hydroxymethylnaphthalene <=> 1-Naphthaldehyde. 1-Hydroxymethylnaphthalene + NAD+ <=> 1-Naphthaldehyde + NADH + H+ (R06917, EC 1.1.1.1). Catalysed by S-(hydroxymethyl)glutathione dehydrogenase / alcohol dehydrogenase: IAG43_05990; alcohol dehydrogenase, propanol-preferring: IAG43_31670.
* (2-Naphthyl)methanol <=> 2-Naphthaldehyde. (2-Naphthyl)methanol + NAD+ <=> 2-Naphthaldehyde + NADH + H+ (R06927, EC 1.1.1.1). Catalysed by S-(hydroxymethyl)glutathione dehydrogenase / alcohol dehydrogenase: IAG43_05990; alcohol dehydrogenase, propanol-preferring: IAG43_31670.
* 2-Phenylacetamide <=> Phenylacetic acid. 2-Phenylacetamide + H2O <=> Phenylacetic acid + Ammonia (R02540, EC 3.5.1.4). Catalysed by amidase: IAG43_15880, IAG43_26705.
* Benzamide <=> Benzoate. Benzamide + H2O <=> Benzoate + Ammonia (R05590, EC 3.5.1.4). Catalysed by amidase: IAG43_15880, IAG43_26705.
* L-Fucose <=> L-Fucono-1,5-lactone. L-Fucose + NAD+ <=> L-Fucono-1,5-lactone + NADH + H+ (R08926, EC 1.1.1.122). Catalysed by D-threo-aldose 1-dehydrogenase: IAG43_29320.
* L-Fucono-1,5-lactone <=> L-Fuconate. L-Fucono-1,5-lactone + H2O <=> L-Fuconate (R10689, EC 3.1.1.120). Catalysed by L-fucono-1,5-lactonase: IAG43_29315.
* L-Fuconate <=> 2-Dehydro-3-deoxy-L-fuconate. L-Fuconate <=> 2-Dehydro-3-deoxy-L-fuconate + H2O (R03688, EC 4.2.1.68). Catalysed by L-fuconate dehydratase: IAG43_29330.
* 2,3,5-Trichloromaleylacetate <=> 2,4-Dichloro-3-oxoadipate. 2,3,5-Trichloromaleylacetate + 2 NADH + 2 H+ <=> 2,4-Dichloro-3-oxoadipate + 2 NAD+ + Hydrochloric acid (R09137, EC 1.3.1.32). Catalysed by maleylacetate reductase: IAG43_01655.
* 2,3,5-Trichloromaleylacetate <=> 2,4-Dichloro-3-oxoadipate. 2,3,5-Trichloromaleylacetate + 2 NADPH + 2 H+ <=> 2,4-Dichloro-3-oxoadipate + 2 NADP+ + Hydrochloric acid (R09138, EC 1.3.1.32). Catalysed by maleylacetate reductase: IAG43_01655.
* 2-Chloro-5-methylmaleylacetate <=> 5-Methylmaleylacetate. 2-Chloro-5-methylmaleylacetate + NADH + H+ <=> 5-Methylmaleylacetate + NAD+ + Hydrochloric acid (R09223, EC 1.3.1.32). Catalysed by maleylacetate reductase: IAG43_01655.
* 5-Methylmaleylacetate <=> 2-Methyl-3-oxoadipate. 5-Methylmaleylacetate + NADH + H+ <=> 2-Methyl-3-oxoadipate + NAD+ (R09224, EC 1.3.1.32). Catalysed by maleylacetate reductase: IAG43_01655.
* 1D-chiro-Inositol <=> 1-Keto-D-chiro-inositol. 1D-chiro-Inositol + NAD+ <=> 1-Keto-D-chiro-inositol + NADH + H+ (R09951, EC 1.1.1.369). Catalysed by myo-inositol 2-dehydrogenase / D-chiro-inositol 1-dehydrogenase: IAG43_26870.
* Methanesulfonic acid <=> Sulfite. Methanesulfonic acid + Reduced FMN + Oxygen <=> FMN + Sulfite + H2O + Formaldehyde (R10206, EC 1.14.14.34, 1.14.14.5). Catalysed by FMN reductase: IAG43_16330.
* 3,24-Dioxocholest-4-en-26-oyl-CoA <=> 3-Oxochol-4-en-24-oyl-CoA. 3,24-Dioxocholest-4-en-26-oyl-CoA + CoA <=> 3-Oxochol-4-en-24-oyl-CoA + Propanoyl-CoA (R13467, EC 2.3.1.16). Catalysed by acetyl-CoA acyltransferase: IAG43_25950.
* 3,22-Dioxochol-4-en-24-oyl-CoA <=> 3-Oxopregnene-20-carboxyl-CoA. 3,22-Dioxochol-4-en-24-oyl-CoA + CoA <=> 3-Oxopregnene-20-carboxyl-CoA + Acetyl-CoA (R13471, EC 2.3.1.16). Catalysed by acetyl-CoA acyltransferase: IAG43_25950.
* 3-[(3aS,4S,5R,7aS)-5-Hydroxy-7a-methyl-1-oxooctahydro-1H-inden-4-yl]-3-oxopropanoyl-CoA <=> (3aS,4S,5R,7aS)-5-Hydroxy-7a-methyl-1-oxooctahydro-1H-indene-4-carboxyl-CoA + Acetyl-CoA. 3-[(3aS,4S,5R,7aS)-5-Hydroxy-7a-methyl-1-oxooctahydro-1H-inden-4-yl]-3-oxopropanoyl-CoA + CoA <=> (3aS,4S,5R,7aS)-5-Hydroxy-7a-methyl-1-oxooctahydro-1H-indene-4-carboxyl-CoA + Acetyl-CoA (R13479, EC 2.3.1.16). Catalysed by acetyl-CoA acyltransferase: IAG43_25950.
* 9-Carboxy-6-methyl-3,7-dioxononanoyl-CoA <=> 7-Carboxy-4-methyl-5-oxoheptanoyl-CoA. 9-Carboxy-6-methyl-3,7-dioxononanoyl-CoA + CoA <=> 7-Carboxy-4-methyl-5-oxoheptanoyl-CoA + Acetyl-CoA (R13483, EC 2.3.1.16). Catalysed by acetyl-CoA acyltransferase: IAG43_25950.

Modules complete in this genome
* Ectoine biosynthesis, aspartate => ectoine (M00033)
* Pentose phosphate pathway (Pentose phosphate cycle) (M00004)
* Pentose phosphate pathway, oxidative phase, glucose-6P => ribulose-5P (M00006)
* Pentose phosphate pathway, non-oxidative phase, fructose-6P => ribose-5P (M00007)
* Assimilatory sulfate reduction, sulfate => H2S (M00176)
* Phosphate acetyltransferase-acetate kinase pathway, acetyl-CoA => acetate (M00579)
* CAM (Crassulacean acid metabolism), dark (M00168)
